480.217 (emmamglass/ProbioticsAndWomensHealth): Biotin metabolism
Organism: Moraxella catarrhalis
6 reactions and 6 genes.
The model file names no subsystems; reactions are grouped by the subsystem or pathway that their identifiers have in BiGG, VMH, KEGG or MetaCyc, so a group may be only a fragment of its pathway.
Identifiers like mct:MCR_0267 are KEGG genes, often of other species, which seem to stand in for this genome's matching genes.

reaction | equation | compartment | EC | gene rule | PMID
Biotin:CoA ligase (AMP-forming) | BIOT + ATP => Biotinyl-5-AMP + PPi | cytosol | 6.2.1.11, 6.3.4.10, 6.3.4.11 | mct:MCR_0267 | -
Biotinyl-5'-AMP:apo-[carboxylase] ligase (AMP-forming) | Apo-[carboxylase] + Biotinyl-5-AMP <=> Holo-[carboxylase] + AMP + 2 H+ | cytosol | 6.3.4.10, 6.3.4.11, 6.3.4.15 | mct:MCR_0267 | -
S-Adenosyl-L-Methionine:Malonyl-Coa O-Methyltransferase | Malonyl-CoA + S-Adenosyl-L-methionine <=> Malonyl-CoA methyl ester + S-Adenosyl-homocysteine | cytosol | 2.1.1.197 | mcs:DR90_1740 or crs:FQB35_10995 | -
6-Carboxyhexanoyl-Coa:L-Alanine C-Carboxyhexanoyltransferase (Decarboxylating) | Pimeloyl-CoA + L-Alanine + H+ <=> 8-Amino-7-oxononanoate + CoA + CO2 | cytosol | 2.3.1.47 | mcat:MC25239_00190 | -
7,8-diaminonanoate transaminase | 8-Amino-7-oxononanoate + S-Adenosyl-L-methionine <=> 7-8-Diaminononanoate + S-Adenosyl-4-methylthio-2-oxobutanoate | cytosol | 2.6.1.62 | mcs:DR90_1742 | -
7,8-Diaminononanoate:carbon-dioxide cyclo-ligase | ATP + CO2 + 7-8-Diaminononanoate => Dethiobiotin + ADP + Phosphate + 3 H+ | cytosol | 6.3.3.3 | mcs:DR90_1739 | -

Genes: mcs:DR90_1742, mct:MCR_0267, mcs:DR90_1740, crs:FQB35_10995, mcat:MC25239_00190, mcs:DR90_1739